A KEGG organism pathway
Organism: Mesorhizobium sp. J8 (Prokaryotes > Bacteria > Alphaproteobacteria > Mesorhizobium)
Genes are placed on KEGG's reference pathway by orthology. The organism may not use every step.

## Reactions
* L-Selenocysteine => L-Alanine + Hydrogen selenide. L-Selenocysteine + Reduced acceptor <=> Hydrogen selenide + L-Alanine + Acceptor (R03599, EC 4.4.1.16). Catalysed by cysteine desulfurase / selenocysteine lyase: MJ8_36810.
* Selenate => Adenylyl selenate. ATP + Selenate <=> Diphosphate + Adenylyl selenate (R04929, EC 2.7.7.4). Catalysed by bifunctional enzyme CysN/CysC: MJ8_20190; sulfate adenylyltransferase subunit 2: MJ8_20180.
* Se-Methyl-L-selenocysteine => Methaneselenol. Se-Methyl-L-selenocysteine + H2O <=> Pyruvate + Ammonia + Methaneselenol (R09366, EC 4.4.1.1). Catalysed by cystathionine gamma-lyase: MJ8_00260, MJ8_42830.
* L-Selenocystathionine => Selenohomocysteine. L-Selenocystathionine + H2O <=> Selenohomocysteine + Ammonia + Pyruvate (R04941, EC 4.4.1.13). Catalysed by cysteine-S-conjugate beta-lyase: MJ8_27200.
* Selenohomocysteine => L-Selenomethionine. Selenohomocysteine + 5-Methyltetrahydropteroyltri-L-glutamate <=> L-Selenomethionine + Tetrahydropteroyltri-L-glutamate (R09365, EC 2.1.1.13, 2.1.1.14). Catalysed by 5-methyltetrahydrofolate--homocysteine methyltransferase: MJ8_40230, MJ8_40390; 5-methyltetrahydropteroyltriglutamate--homocysteine methyltransferase: MJ8_14990.
* L-Selenomethionine => Methaneselenol. L-Selenomethionine + H2O <=> Methaneselenol + Ammonia + 2-Oxobutanoate (R04770, EC 4.4.1.1). Catalysed by cystathionine gamma-lyase: MJ8_00260, MJ8_42830.
* L-Selenomethionine => Selenomethionyl-tRNA(Met). ATP + L-Selenomethionine + tRNA(Met) <=> AMP + Diphosphate + Selenomethionyl-tRNA(Met) (R04773, EC 6.1.1.10). Catalysed by methionyl-tRNA synthetase: MJ8_13300, MJ8_33670.
* Selenite => Hydrogen selenide. Hydrogen selenide + 3 NADP+ + 3 H2O <=> Selenite + 3 NADPH + 5 H+ (R03596, EC 1.8.1.9). Catalysed by thioredoxin reductase (NADPH): MJ8_35920, MJ8_47380, MJ8_49720.
* Methylselenic acid => Methaneselenol. 2 NADPH + 2 H+ + Methylselenic acid <=> 2 NADP+ + 2 H2O + Methaneselenol (R09372, EC 1.8.1.9). Catalysed by thioredoxin reductase (NADPH): MJ8_35920, MJ8_47380, MJ8_49720.

Name of this pathway: Selenocompound metabolism - Mesorhizobium sp. J8
KEGG pathway mesj00450
Class: Metabolism > Metabolism of other amino acids
